BIN_10 (celawson87/reverseEcology): Transport
Organism: an organism or community that the file does not name
40 reactions and 42 genes.
The model file names no subsystems; reactions are grouped by the subsystem or pathway that their identifiers have in BiGG, VMH, KEGG or MetaCyc, so a group may be only a fragment of its pathway.

- H2O [cytosol] + ATP [cytosol] + met-L-ala-L [extracellular] => ADP [cytosol] + Phosphate [cytosol] + H+ [cytosol] + met-L-ala-L [cytosol]. Dipeptide transport via ABC system (met-ala) (EC 3.A.1.5.-), encoded by BIN_10_CDS_2023.
- H2O [cytosol] + ATP [cytosol] + L-Valine [extracellular] => ADP [cytosol] + Phosphate [cytosol] + H+ [cytosol] + L-Valine [cytosol]. L-Valine-ABC transport (EC 3.6.3.22), encoded by BIN_10_CDS_1905 or BIN_10_CDS_1907 or BIN_10_CDS_1904 or BIN_10_CDS_1906.
- H2O [cytosol] + ATP [cytosol] + Ala-Leu [extracellular] => ADP [cytosol] + Phosphate [cytosol] + H+ [cytosol] + Ala-Leu [cytosol]. Dipeptide transport via ABC system (ala-leu) (EC 3.6.3.23, 3.A.1.5.-), encoded by BIN_10_CDS_2023.
- Mg [cytosol] <=> Mg [extracellular]. magnesium transport in/out via permease (no H+) (EC 1.A.35.-.-), encoded by BIN_10_CDS_2036.
- H2O [cytosol] + ATP [cytosol] + Gly-Cys [extracellular] => ADP [cytosol] + Phosphate [cytosol] + H+ [cytosol] + Gly-Cys [cytosol]. Gly-Cys ABC transporters (EC 3.A.1.5.-), encoded by BIN_10_CDS_2023.
- NADH [cytosol] + NADP [cytosol] + 2 H+ [extracellular] <=> NAD [cytosol] + NADPH [cytosol] + 2 H+ [cytosol]. NAD(P) transhydrogenase (EC 1.6.1.1), encoded by BIN_10_CDS_1228 and (BIN_10_CDS_1226 or BIN_10_CDS_1227).
- H2O [cytosol] + ATP [cytosol] + Phosphate [extracellular] <=> ADP [cytosol] + 2 Phosphate [cytosol] + H+ [cytosol]. Orthophosphate-ABC transport (EC 3.6.3.27, 3.A.1.7.-, 7.3.2.1), encoded by BIN_10_CDS_1566 and BIN_10_CDS_458 and BIN_10_CDS_1565 and BIN_10_CDS_1567.
- 0.5 O2 [cytosol] + 2 H+ [cytosol] + Menaquinol 8 [cytosol] => H2O [cytosol] + 2 H+ [extracellular] + Menaquinone 8 [cytosol]. cytochrome oxidase bd (menaquinol-8: 2 protons), encoded by BIN_10_CDS_2134 or BIN_10_CDS_2135.
- H2O [cytosol] + ATP [cytosol] + Gly-Tyr [extracellular] => ADP [cytosol] + Phosphate [cytosol] + H+ [cytosol] + Gly-Tyr [cytosol]. Gly-Try ABC transporters (EC 3.A.1.5.-), encoded by BIN_10_CDS_2023.
- H2O [cytosol] + ATP [cytosol] + Sulfate [extracellular] => ADP [cytosol] + Phosphate [cytosol] + Sulfate [cytosol] + H+ [cytosol]. Sulfate-ABC transport (EC 3.6.3.25), encoded by unknown gene and BIN_10_CDS_1198 and unknown genes.
- NADH [cytosol] + 4.5 H+ [cytosol] + Ubiquinone-8 [cytosol] <=> NAD [cytosol] + 3.5 H+ [extracellular] + Ubiquinol-8 [cytosol]. NADH dehydrogenase (ubiquinone-8 & 3.5 protons) (EC 1.6.5.3), encoded by BIN_10_CDS_1382 and (BIN_10_CDS_1383 or BIN_10_CDS_1384) and BIN_10_CDS_1381 and BIN_10_CDS_286 and unknown gene and BIN_10_CDS_1379 and BIN_10_CDS_1929 and BIN_10_CDS_1380 and unknown gene and BIN_10_CDS_285 and BIN_10_CDS_1378 and BIN_10_CDS_1928 and BIN_10_CDS_1930 and BIN_10_CDS_1927.
- H2O [cytosol] + ATP [cytosol] + Glycerol-3-phosphate [extracellular] => ADP [cytosol] + Phosphate [cytosol] + H+ [cytosol] + Glycerol-3-phosphate [cytosol]. sn-Glycerol ABC transport (EC 3.6.3.20, 7.6.2.j), encoded by BIN_10_CDS_840.
- H+ [extracellular] + K+ [cytosol] <=> H+ [cytosol] + K+ [extracellular]. potassium transport out via proton antiport (EC 2.A.37.-.-), encoded by BIN_10_CDS_1715 or BIN_10_CDS_1714.
- H2O [cytosol] + ATP [cytosol] + Cys-Gly [extracellular] => ADP [cytosol] + Phosphate [cytosol] + H+ [cytosol] + Cys-Gly [cytosol]. Dipeptide transport via ABC system (cgly) (EC 3.6.3.23, 3.A.1.5.-), encoded by BIN_10_CDS_2023.
- H2O [cytosol] + ATP [cytosol] + ala-L-glu-L [extracellular] => ADP [cytosol] + Phosphate [cytosol] + H+ [cytosol] + ala-L-glu-L [cytosol]. Dipeptide transport via ABC system (ala-glu) (EC 3.A.1.5.-), encoded by BIN_10_CDS_2023.
- H2O [cytosol] + ATP [cytosol] + gly-asp-L [extracellular] => ADP [cytosol] + Phosphate [cytosol] + H+ [cytosol] + gly-asp-L [cytosol]. Dipeptide transport via ABC system (gly-asp) (EC 3.6.3.23), encoded by BIN_10_CDS_2023.
- 0.5 O2 [cytosol] + 2.5 H+ [cytosol] + Ubiquinol-8 [cytosol] => H2O [cytosol] + 2.5 H+ [extracellular] + Ubiquinone-8 [cytosol]. cytochrome oxidase bo3 (ubiquinol-8: 2.5 protons), encoded by unknown genes and BIN_10_CDS_2135 and BIN_10_CDS_2134 and unknown gene.
- 0.5 O2 [cytosol] + 6 H+ [cytosol] + 2 Cytochrome c2+ [cytosol] <=> H2O [cytosol] + 4 H+ [extracellular] + 2 Cytochrome c3+ [cytosol]. cytochrome-c oxidase (H+/e- = 2) (EC 1.9.3.1), encoded by unknown gene and BIN_10_CDS_2137 and BIN_10_CDS_2131 and BIN_10_CDS_2130.
- H2O [cytosol] + ATP [cytosol] + H2S2O3 [extracellular] => ADP [cytosol] + Phosphate [cytosol] + H+ [cytosol] + H2S2O3 [cytosol]. Thiosulfate-ABC transport (EC 3.6.3.25, 7.3.2.d), encoded by BIN_10_CDS_1198.
- H2O [cytosol] + ATP [cytosol] + Ala-His [extracellular] => ADP [cytosol] + Phosphate [cytosol] + H+ [cytosol] + Ala-His [cytosol]. Dipeptide transport via ABC system (ala-his) (EC 3.6.3.23, 3.A.1.5.-), encoded by BIN_10_CDS_2023.
- H2O [cytosol] + ATP [cytosol] + Gly-Leu [extracellular] => ADP [cytosol] + Phosphate [cytosol] + H+ [cytosol] + Gly-Leu [cytosol]. Gly-Leu ABC transporters (EC 3.A.1.5.-), encoded by BIN_10_CDS_2023.
- H2O [cytosol] + ATP [cytosol] + ala-L-asp-L [extracellular] => ADP [cytosol] + Phosphate [cytosol] + H+ [cytosol] + ala-L-asp-L [cytosol]. Dipeptide transport via ABC system (ala-asp) (EC 3.6.3.23, 3.A.1.5.-), encoded by BIN_10_CDS_2023.
- H2O [cytosol] + ATP [cytosol] + Maltohexaose [extracellular] => ADP [cytosol] + Phosphate [cytosol] + H+ [cytosol] + Maltohexaose [cytosol]. maltohexaose transport via ABC system, encoded by BIN_10_CDS_1952 or BIN_10_CDS_2075 or BIN_10_CDS_2076.
- H2O [cytosol] + ATP [cytosol] + Ala-Gln [extracellular] => ADP [cytosol] + Phosphate [cytosol] + H+ [cytosol] + Ala-Gln [cytosol]. Dipeptide transport via ABC system (ala-gln) (EC 3.6.3.23, 3.A.1.5.-), encoded by BIN_10_CDS_2023.
- H2O [cytosol] + ATP [cytosol] + L-Isoleucine [extracellular] => ADP [cytosol] + Phosphate [cytosol] + H+ [cytosol] + L-Isoleucine [cytosol]. L-Isoleucine-ABC transport (EC 3.6.3.22), encoded by BIN_10_CDS_1905 or BIN_10_CDS_1907 or BIN_10_CDS_1906 or BIN_10_CDS_1904.
- NH3 [extracellular] <=> NH3 [cytosol]. Ammonia transport via diffusion, encoded by BIN_10_CDS_1507 or BIN_10_CDS_1727.
- H2O [cytosol] + ATP [cytosol] + L-Leucine [extracellular] => ADP [cytosol] + Phosphate [cytosol] + H+ [cytosol] + L-Leucine [cytosol]. L-Leucine-ABC transport (EC 3.6.3.22), encoded by BIN_10_CDS_1905 or BIN_10_CDS_1907 or BIN_10_CDS_1906 or BIN_10_CDS_1904.
- H+ [extracellular] + HYXN [extracellular] <=> H+ [cytosol] + HYXN [cytosol]. Hypoxanthine ion-coupled transport, encoded by BIN_10_CDS_2155.
- H2O [cytosol] + ATP [cytosol] + gly-glu-L [extracellular] => ADP [cytosol] + Phosphate [cytosol] + H+ [cytosol] + gly-glu-L [cytosol]. Dipeptide transport via ABC system (gly-glu), encoded by BIN_10_CDS_2023.
- K+ [extracellular] <=> K+ [cytosol]. Potassium uptake (EC 1.A.1.-.-), encoded by BIN_10_CDS_1573.
- H2O [cytosol] + ATP [cytosol] + Gly-Gln [extracellular] => ADP [cytosol] + Phosphate [cytosol] + H+ [cytosol] + Gly-Gln [cytosol]. Dipeptide transport via ABC system (gly-gln) (EC 3.6.3.23, 3.A.1.5.-), encoded by BIN_10_CDS_2023.
- H2O [cytosol] + ATP [cytosol] + gly-asn-L [extracellular] => ADP [cytosol] + Phosphate [cytosol] + H+ [cytosol] + gly-asn-L [cytosol]. Dipeptide transport via ABC system (gly-asn) (EC 3.A.1.5.-), encoded by BIN_10_CDS_2023.
- H2O [cytosol] + ATP [cytosol] + Amylotriose [extracellular] => ADP [cytosol] + Phosphate [cytosol] + H+ [cytosol] + Amylotriose [cytosol]. Maltotriose transport via ABC system (EC 3.6.3.18), encoded by BIN_10_CDS_2075 and BIN_10_CDS_1952 and unknown gene and BIN_10_CDS_2076.
- H2O [cytosol] + ATP [cytosol] + L-alanylglycine [extracellular] => ADP [cytosol] + Phosphate [cytosol] + H+ [cytosol] + L-alanylglycine [cytosol]. Dipeptide transport via ABC system (ala-gly) (EC 3.6.3.23, 3.A.1.5.-), encoded by BIN_10_CDS_2023.
- H2O [cytosol] + ATP [cytosol] + Gly-Met [extracellular] => ADP [cytosol] + Phosphate [cytosol] + H+ [cytosol] + Gly-Met [cytosol]. Dipeptide transport via ABC system (gly-met) (EC 3.6.3.23, 3.A.1.5.-), encoded by BIN_10_CDS_2023.
- Co2+ [cytosol] <=> Co2+ [extracellular]. cobalt transport in/out via permease (no H+), encoded by BIN_10_CDS_2036.
- H2O [cytosol] + ATP [cytosol] + Maltose [extracellular] => ADP [cytosol] + Phosphate [cytosol] + H+ [cytosol] + Maltose [cytosol]. Maltose-ABC transport (EC 3.6.3.18, 3.6.3.19, 3.A.1.1.-), encoded by BIN_10_CDS_2075 and BIN_10_CDS_1952 and BIN_10_CDS_2076.
- H2O [cytosol] + ATP [cytosol] + Gly-Phe [extracellular] => ADP [cytosol] + Phosphate [cytosol] + H+ [cytosol] + Gly-Phe [cytosol]. Gly-Phe ABC transporters (EC 3.A.1.5.-), encoded by BIN_10_CDS_2023.
- H2O [cytosol] + ATP [cytosol] + ala-L-Thr-L [extracellular] => ADP [cytosol] + Phosphate [cytosol] + H+ [cytosol] + ala-L-Thr-L [cytosol]. Dipeptide transport via ABC system (ala-thr) (EC 3.A.1.5.-), encoded by BIN_10_CDS_2023.
- H2O [cytosol] + ATP [cytosol] + gly-pro-L [extracellular] => ADP [cytosol] + Phosphate [cytosol] + H+ [cytosol] + gly-pro-L [cytosol]. Dipeptide transport via ABC system (gly-pro-L) (EC 3.A.1.5.-), encoded by BIN_10_CDS_2023.

Genes: BIN_10_CDS_2023, BIN_10_CDS_1905, BIN_10_CDS_1907, BIN_10_CDS_1904, BIN_10_CDS_1906, BIN_10_CDS_2036, BIN_10_CDS_1228, BIN_10_CDS_1226, BIN_10_CDS_1227, BIN_10_CDS_1566, BIN_10_CDS_458, BIN_10_CDS_1565, BIN_10_CDS_1567, BIN_10_CDS_2134, BIN_10_CDS_2135, BIN_10_CDS_1198, BIN_10_CDS_1382, BIN_10_CDS_1383, BIN_10_CDS_1384, BIN_10_CDS_1381, BIN_10_CDS_286, BIN_10_CDS_1379, BIN_10_CDS_1929, BIN_10_CDS_1380, BIN_10_CDS_285, BIN_10_CDS_1378, BIN_10_CDS_1928, BIN_10_CDS_1930, BIN_10_CDS_1927, BIN_10_CDS_840, BIN_10_CDS_1715, BIN_10_CDS_1714, BIN_10_CDS_2137, BIN_10_CDS_2131, BIN_10_CDS_2130, BIN_10_CDS_1952, BIN_10_CDS_2075, BIN_10_CDS_2076, BIN_10_CDS_1507, BIN_10_CDS_1727, BIN_10_CDS_2155, BIN_10_CDS_1573